Lactobacillus rhamnosus strain ASCC 3016 (Tjmoutinho/Lactobacillus): Exchange and demand reactions
Organism: Lacticaseibacillus rhamnosus
107 reactions.

Boundary reactions, extracellular, both ways: H+; L-methionine R-oxide; Pb; Glycine; L-alanylglycine; ala-L-Thr-L; ala-L-glu-L; Salicin; Cd2+; GLUM; D-Fructose; Glycerol-3-phosphate; H2O; Cu2+; D-Mannitol; Cys-Gly; GLCN; NH3; hexanesulfonate; Fe2+; Maltose; Glycerol; Gly-Met; Phosphate; L-Methionine; Choline sulfate; Zn2+; Choline; ala-L-asp-L; Sucrose; Melibiose; ethanesulfonate; Dulcose; Taurine; Gly-Phe; D-Serine; L-Serine; Xylose; D-Methionine; N-Acetyl-D-glucosamine; Butyro-betaine; Gly-Cys; Ursin; LACT; XAN; Gly-Gln; Riboflavin; Amylotriose; Sorbitol; D-Alanine; Cytosine; Mg; D-Mannose; Thyminose; Isethionate; butanesulfonate; L-Lysine; BET; Gly-Tyr; fe3; Na+; Mn2+; Co2+; ARSENOBETAINE; L-Methionine S-oxide; Hg2+; Ala-Leu; L-Cysteate; gly-asp-L; D-Glucose; MOPS; TRHL; D-Ribose; crotonobetaine; Sulfoacetate; gly-pro-L; Maltohexaose; Gly-Leu; O2; gly-glu-L; methanesulfonate; Ala-Gln; Uracil; L-Glutamine; met-L-ala-L; gly-asn-L; K+; Ala-His; Thiamin; CELB; L-Inositol; CO2; L-Valine; Ca2+; Cl-; Folate; Menaquinone 7; ocdca; CoA; L-Isoleucine; Heme; L-Tryptophan; L-Arginine; Spermidine; Sulfate; Nicotinamide ribonucleotide.
Boundary reactions, cytosol, both ways: Biomass.